A KEGG organism pathway
Organism: Dickeya poaceiphila (Prokaryotes > Bacteria > Enterobacteria > Dickeya)
Genes are placed on KEGG's reference pathway by orthology. The organism may not use every step.

[Reaction sequence 1]
1) ADP => dADP. dADP + Thioredoxin disulfide + H2O <=> Thioredoxin + ADP (R02017, EC 1.17.4.1). Catalysed by ribonucleoside-diphosphate reductase alpha chain: nrdA (Dpoa569_0002675), nrdA (Dpoa569_002653); ribonucleoside-diphosphate reductase beta chain: nrdB (Dpoa569_0002676), nrdB (Dpoa569_002654).
2) dADP <=> dATP. ATP + dADP <=> ADP + dATP (R01137, EC 2.7.4.6). Catalysed by nucleoside-diphosphate kinase: Dpoa569_0000949, Dpoa569_000927.
3) New starting compound: GDP => dGDP. dGDP + Thioredoxin disulfide + H2O <=> GDP + Thioredoxin (R02019, EC 1.17.4.1). Catalysed by ribonucleoside-diphosphate reductase alpha chain: nrdA; ribonucleoside-diphosphate reductase beta chain: nrdB.
4) dGDP <=> dGTP. ATP + dGDP <=> ADP + dGTP (R01857, EC 2.7.4.6). Catalysed by nucleoside-diphosphate kinase: Dpoa569_0000949, Dpoa569_000927.
5) New starting compound: CDP => dCDP. dCDP + Thioredoxin disulfide + H2O <=> Thioredoxin + CDP (R02024, EC 1.17.4.1). Catalysed by ribonucleoside-diphosphate reductase alpha chain: nrdA; ribonucleoside-diphosphate reductase beta chain: nrdB.
6) dCDP <=> dCTP. ATP + dCDP <=> ADP + dCTP (R02326, EC 2.7.4.6). Catalysed by nucleoside-diphosphate kinase: Dpoa569_0000949, Dpoa569_000927.
7) New starting compound: UDP <=> dUDP. dUDP + Thioredoxin disulfide + H2O <=> Thioredoxin + UDP (R02018, EC 1.17.4.1). Catalysed by ribonucleoside-diphosphate reductase alpha chain: nrdA; ribonucleoside-diphosphate reductase beta chain: nrdB.
8) dUDP <=> dUTP. ATP + dUDP <=> ADP + dUTP (R02331, EC 2.7.4.6). Catalysed by nucleoside-diphosphate kinase: Dpoa569_0000949, Dpoa569_000927.

[Reaction sequence 2]
1) UDP <=> dUDP. Reaction R02018 (nrdA, nrdB), as in step 7 of reaction sequence 1.
2) dUDP <=> dUTP. Reaction R02331 (Dpoa569_0000949, Dpoa569_000927), as in step 8 of reaction sequence 1.
3) dUTP => dUMP. dUTP + H2O <=> dUMP + Diphosphate (R02100, EC 3.6.1.23). Catalysed by dUTP diphosphatase: Dpoa569_003776.
4) dUMP => dTMP. dUMP + 5,10-Methylenetetrahydrofolate <=> Dihydrofolate + dTMP (R02101, EC 2.1.1.45). Catalysed by thymidylate synthase: thyA (Dpoa569_0002850), thyA (Dpoa569_002828).
5) dTMP => dTDP. ATP + dTMP <=> ADP + dTDP (R02094, EC 2.7.4.9). Catalysed by dTMP kinase: Dpoa569_001502.
6) dTDP <=> dTTP. ATP + dTDP <=> ADP + dTTP (R02093, EC 2.7.4.6). Catalysed by nucleoside-diphosphate kinase: Dpoa569_0000949, Dpoa569_000927.

[Reaction sequence 3]
1) IMP => Xanthosine 5'-phosphate. IMP + NAD+ + H2O <=> Xanthosine 5'-phosphate + NADH + H+ (R01130, EC 1.1.1.205). Catalysed by IMP dehydrogenase: guaB (Dpoa569_0000962), guaB (Dpoa569_000940).
2) Xanthosine 5'-phosphate => GMP. ATP + Xanthosine 5'-phosphate + Ammonia <=> AMP + Diphosphate + GMP (R01230, EC 6.3.5.2). Catalysed by GMP synthase (glutamine-hydrolysing): guaA (Dpoa569_0000963), Dpoa569_0001194, guaA (Dpoa569_000941), Dpoa569_001172. Alternatively: ATP + Xanthosine 5'-phosphate + L-Glutamine + H2O <=> AMP + Diphosphate + GMP + L-Glutamate (R01231, EC 6.3.5.2). Catalysed by GMP synthase (glutamine-hydrolysing): guaA, Dpoa569_0001194, Dpoa569_001172.
3) GMP <=> GDP. ATP + GMP <=> ADP + GDP (R00332, EC 2.7.4.8). Catalysed by guanylate kinase: Dpoa569_0000064, Dpoa569_000041.
4) GDP <=> GTP. ATP + GDP <=> ADP + GTP (R00330, EC 2.7.4.6). Catalysed by nucleoside-diphosphate kinase: Dpoa569_0000949, Dpoa569_000927.

[Reaction sequence 4]
1) UMP <=> UDP. ATP + UMP <=> ADP + UDP (R00158, EC 2.7.4.22). Catalysed by uridylate kinase: pyrH (Dpoa569_0002814), pyrH (Dpoa569_002792).
2) UDP <=> UTP. ATP + UDP <=> ADP + UTP (R00156, EC 2.7.4.6). Catalysed by nucleoside-diphosphate kinase: Dpoa569_0000949, Dpoa569_000927.
3) UTP => CTP. ATP + UTP + Ammonia <=> ADP + Orthophosphate + CTP (R00571, EC 6.3.4.2). Catalysed by CTP synthase: pyrG (Dpoa569_0000809), pyrG (Dpoa569_000787). Alternatively: ATP + UTP + L-Glutamine + H2O <=> ADP + Orthophosphate + CTP + L-Glutamate (R00573, EC 6.3.4.2). Catalysed by CTP synthase: pyrG.
4) CTP <=> CDP. ATP + CDP <=> ADP + CTP (R00570, EC 2.7.4.6). Catalysed by nucleoside-diphosphate kinase: Dpoa569_0000949, Dpoa569_000927.

[Reaction sequence 5]
1) IMP => N6-(1,2-Dicarboxyethyl)-AMP. GTP + IMP + L-Aspartate <=> GDP + Orthophosphate + N6-(1,2-Dicarboxyethyl)-AMP (R01135, EC 6.3.4.4). Catalysed by adenylosuccinate synthase: Dpoa569_0000518, Dpoa569_000495.
2) N6-(1,2-Dicarboxyethyl)-AMP => AMP. N6-(1,2-Dicarboxyethyl)-AMP <=> Fumarate + AMP (R01083, EC 4.3.2.2). Catalysed by adenylosuccinate lyase: purB (Dpoa569_0001812), Dpoa569_000273, purB (Dpoa569_001790).
3) AMP <=> ADP. ATP + AMP <=> 2 ADP (R00127, EC 2.7.4.3). Catalysed by adenylate kinase: Dpoa569_0002688, Dpoa569_002666.
4) ADP <=> ATP. ATP + NDP <=> ADP + Nucleoside triphosphate (R00331, EC 2.7.4.6). Catalysed by nucleoside-diphosphate kinase: Dpoa569_0000949, Dpoa569_000927.

[Reaction sequence 6 (genes listed for only part of it)]
1) AMP => IMP. Reaction R00181. No gene is listed for this step.
2) IMP => Inosine. IMP + H2O <=> Inosine + Orthophosphate (R01126, EC 3.1.3.5, 3.1.3.-). Catalysed by 5'-nucleotidase / UDP-sugar diphosphatase: Dpoa569_0002685, Dpoa569_002663; GMP/IMP 5'-nucleotidase: Dpoa569_0000367, Dpoa569_000344.
3) From the substrate of step 1: AMP => Adenosine. AMP + H2O <=> Adenosine + Orthophosphate (R00183, EC 3.1.3.5). Catalysed by 5'-nucleotidase / UDP-sugar diphosphatase: Dpoa569_0002685, Dpoa569_002663.
4) Adenosine => Inosine. Adenosine + H2O <=> Inosine + Ammonia (R01560, EC 3.5.4.4). Catalysed by adenosine deaminase: Dpoa569_0001951, Dpoa569_001929; purine-nucleoside/S-methyl-5'-thioadenosine phosphorylase / adenosine deaminase: pgeF (Dpoa569_0003070), pgeF (Dpoa569_003048).
5) Inosine <=> Hypoxanthine. Inosine + Orthophosphate <=> Hypoxanthine + alpha-D-Ribose 1-phosphate (R01863, EC 2.4.2.1). Catalysed by purine-nucleoside phosphorylase: deoD (Dpoa569_0003336), deoD (Dpoa569_003314); purine-nucleoside/S-methyl-5'-thioadenosine phosphorylase / adenosine deaminase: pgeF; purine/pyrimidine-nucleoside phosphorylase: ppnP (Dpoa569_0002766), ppnP (Dpoa569_002744).
6) Hypoxanthine => Xanthine. Reaction R01768 or R01769. No gene is listed for this step.
7) Xanthine => Urate. Reaction R02103 or R02107. No gene is listed for this step.

[Reaction sequence 7 (genes listed for only part of it)]
1) GMP => Guanosine. GMP + H2O <=> Guanosine + Orthophosphate (R01227, EC 3.1.3.5, 3.1.3.-). Catalysed by 5'-nucleotidase / UDP-sugar diphosphatase: Dpoa569_0002685, Dpoa569_002663; GMP/IMP 5'-nucleotidase: Dpoa569_0000367, Dpoa569_000344.
2) Guanosine <=> Guanine. Guanosine + Orthophosphate <=> Guanine + alpha-D-Ribose 1-phosphate (R02147, EC 2.4.2.1). Catalysed by purine-nucleoside phosphorylase: deoD; purine-nucleoside/S-methyl-5'-thioadenosine phosphorylase / adenosine deaminase: pgeF; purine/pyrimidine-nucleoside phosphorylase: ppnP.
3) Guanine => Xanthine. Guanine + H2O <=> Xanthine + Ammonia (R01676, EC 3.5.4.3). Catalysed by guanine deaminase: guaD (Dpoa569_0001690), guaD (Dpoa569_001668).
4) Xanthine => Urate. Reaction R02103 or R02107. No gene is listed for this step.

[Further reactions]
- AMP => Adenine. AMP + H2O <=> Adenine + D-Ribose 5-phosphate (R00182, EC 3.2.2.4). Catalysed by AMP nucleosidase: Dpoa569_0002474, Dpoa569_002452; pyrimidine/purine-5'-nucleotide nucleosidase: Dpoa569_0002828, Dpoa569_002806.
- Adenine <=> AMP. AMP + Diphosphate <=> Adenine + 5-Phospho-alpha-D-ribose 1-diphosphate (R00190, EC 2.4.2.7). Catalysed by adenine phosphoribosyltransferase: Dpoa569_0002693, Dpoa569_002671.
- Hypoxanthine => IMP. IMP + Diphosphate <=> Hypoxanthine + 5-Phospho-alpha-D-ribose 1-diphosphate (R01132, EC 2.4.2.8). Catalysed by hypoxanthine phosphoribosyltransferase: Dpoa569_0000855, Dpoa569_000833.
- GMP => IMP. IMP + Ammonia + NADP+ <=> GMP + NADPH + H+ (R01134, EC 1.7.1.7). Catalysed by GMP reductase: Dpoa569_0000640, Dpoa569_000617.
- dGTP => Deoxyguanosine. dGTP + H2O <=> Deoxyguanosine + Triphosphate (R01856, EC 3.1.5.1). Catalysed by dGTPase: Dpoa569_0000875, Dpoa569_000853.
- dGMP => Deoxyguanosine. dGMP + H2O <=> Deoxyguanosine + Orthophosphate (R01968, EC 3.1.3.5, 3.1.3.89). Catalysed by 5'-deoxynucleotidase: Dpoa569_0001160, Dpoa569_001138; 5'-nucleotidase / UDP-sugar diphosphatase: Dpoa569_0002685, Dpoa569_002663.
- Deoxyguanosine <=> Guanine. Deoxyguanosine + Orthophosphate <=> Guanine + 2-Deoxy-D-ribose 1-phosphate (R01969, EC 2.4.2.1). Catalysed by purine-nucleoside phosphorylase: deoD.
- Guanine => GMP. GMP + Diphosphate <=> Guanine + 5-Phospho-alpha-D-ribose 1-diphosphate (R01229, EC 2.4.2.22, 2.4.2.8). Catalysed by hypoxanthine phosphoribosyltransferase: Dpoa569_0000855, Dpoa569_000833; xanthine phosphoribosyltransferase: Dpoa569_0003014, Dpoa569_002992.
- dGMP <=> dGDP. ATP + dGMP <=> ADP + dGDP (R02090, EC 2.7.4.8). Catalysed by guanylate kinase: Dpoa569_0000064, Dpoa569_000041.
- CMP => Cytosine. CMP + H2O <=> Cytosine + D-Ribose 5-phosphate (R00510, EC 3.2.2.10). Catalysed by pyrimidine/purine-5'-nucleotide nucleosidase: Dpoa569_0002828, Dpoa569_002806.
- Uracil => UMP. UMP + Diphosphate <=> Uracil + 5-Phospho-alpha-D-ribose 1-diphosphate (R00966, EC 2.4.2.9). Catalysed by uracil phosphoribosyltransferase: Dpoa569_002621.
- UMP => Uridine. UMP + H2O <=> Uridine + Orthophosphate (R00963, EC 3.1.3.5). Catalysed by 5'-nucleotidase / UDP-sugar diphosphatase: Dpoa569_0002685, Dpoa569_002663.
- Uridine => UMP. ATP + Uridine <=> ADP + UMP (R00964, EC 2.7.1.48). Catalysed by uridine kinase: Dpoa569_002491.
- UMP => Uracil. UMP + H2O <=> Uracil + D-Ribose 5-phosphate (R12955, EC 3.2.2.10). Catalysed by pyrimidine/purine-5'-nucleotide nucleosidase: Dpoa569_0002828, Dpoa569_002806.
- Uridine => UMP. GTP + Uridine <=> GDP + UMP (R00968, EC 2.7.1.48). Catalysed by uridine kinase: Dpoa569_002491.
- Uridine => Uracil. Uridine + H2O <=> Uracil + D-Ribose (R01080, EC 3.2.2.3, 3.2.2.8). Catalysed by non-specific riboncleoside hydrolase: rihC (Dpoa569_0000574), rihC (Dpoa569_000551).
- Uridine <=> Uracil. Uridine + Orthophosphate <=> Uracil + alpha-D-Ribose 1-phosphate (R01876, EC 2.4.2.2, 2.4.2.3). Catalysed by uridine phosphorylase: Dpoa569_003744; purine/pyrimidine-nucleoside phosphorylase: ppnP.
- CMP => Cytidine. CMP + H2O <=> Cytidine + Orthophosphate (R00511, EC 3.1.3.5). Catalysed by 5'-nucleotidase / UDP-sugar diphosphatase: Dpoa569_0002685, Dpoa569_002663.
- Cytidine => CMP. ATP + Cytidine <=> ADP + CMP (R00513, EC 2.7.1.48). Catalysed by uridine kinase: Dpoa569_002491.
- CMP <=> CDP. ATP + CMP <=> ADP + CDP (R00512, EC 2.7.4.25). Catalysed by CMP/dCMP kinase: Dpoa569_002105.
- Cytidine => CMP. GTP + Cytidine <=> GDP + CMP (R00517, EC 2.7.1.48). Catalysed by uridine kinase: Dpoa569_002491.
- Cytidine => Uridine. Cytidine + H2O <=> Uridine + Ammonia (R01878, EC 3.5.4.5). Catalysed by cytidine deaminase: cdd (Dpoa569_0002304), cdd (Dpoa569_002282).
- Cytidine => Cytosine. Cytidine + H2O <=> Cytosine + D-Ribose (R02137, EC 3.2.2.8). Catalysed by non-specific riboncleoside hydrolase: rihC.
- Cytidine <=> Cytosine. Cytidine + Orthophosphate <=> Cytosine + alpha-D-Ribose 1-phosphate (R02296, EC 2.4.2.2). Catalysed by purine/pyrimidine-nucleoside phosphorylase: ppnP.
- dUMP => dUDP. ATP + dUMP <=> ADP + dUDP (R02098, EC 2.7.4.9). Catalysed by dTMP kinase: Dpoa569_001502.
- dUMP => Deoxyuridine. dUMP + H2O <=> Deoxyuridine + Orthophosphate (R02102, EC 3.1.3.5, 3.1.3.89). Catalysed by 5'-deoxynucleotidase: Dpoa569_0001160, Dpoa569_001138; 5'-nucleotidase / UDP-sugar diphosphatase: Dpoa569_0002685, Dpoa569_002663.
- Deoxyuridine => dUMP. ATP + Deoxyuridine <=> ADP + dUMP (R02099, EC 2.7.1.21). Catalysed by thymidine kinase: Dpoa569_001986.
- dCMP => Deoxycytidine. dCMP + H2O <=> Deoxycytidine + Orthophosphate (R01664, EC 3.1.3.5, 3.1.3.89). Catalysed by 5'-deoxynucleotidase: Dpoa569_0001160, Dpoa569_001138; 5'-nucleotidase / UDP-sugar diphosphatase: Dpoa569_0002685, Dpoa569_002663.
- dCMP <=> dCDP. ATP + dCMP <=> ADP + dCDP (R01665, EC 2.7.4.25). Catalysed by CMP/dCMP kinase: Dpoa569_002105.
- Deoxycytidine => Deoxyuridine. Deoxycytidine + H2O <=> Deoxyuridine + Ammonia (R02485, EC 3.5.4.5). Catalysed by cytidine deaminase: cdd.
- dCTP => dUTP. dCTP + H2O <=> dUTP + Ammonia (R02325, EC 3.5.4.13). Catalysed by dCTP deaminase: Dpoa569_002490.
- dTMP => Thymidine. dTMP + H2O <=> Thymidine + Orthophosphate (R01569, EC 3.1.3.5, 3.1.3.89). Catalysed by 5'-deoxynucleotidase: Dpoa569_0001160, Dpoa569_001138; 5'-nucleotidase / UDP-sugar diphosphatase: Dpoa569_0002685, Dpoa569_002663.
- Thymidine => dTMP. ATP + Thymidine <=> ADP + dTMP (R01567, EC 2.7.1.21). Catalysed by thymidine kinase: Dpoa569_001986.
- dTMP => Thymine. dTMP + H2O <=> Thymine + 2-Deoxy-D-ribose 1-phosphate (R12956, EC 3.2.2.10). Catalysed by pyrimidine/purine-5'-nucleotide nucleosidase: Dpoa569_0002828, Dpoa569_002806.
- Thymidine <=> Thymine. Thymidine + Orthophosphate <=> Thymine + 2-Deoxy-D-ribose 1-phosphate (R01570, EC 2.4.2.2, 2.4.2.4). Catalysed by thymidine phosphorylase: deoA (Dpoa569_0003338), deoA (Dpoa569_003316); purine/pyrimidine-nucleoside phosphorylase: ppnP.
- dTTP => dTMP. dTTP + H2O <=> dTMP + Diphosphate (R11323, EC 3.6.1.9, 3.6.1.-). Catalysed by nucleoside triphosphate diphosphatase: mazG (Dpoa569_0000808), mazG (Dpoa569_000786); nucleoside triphosphate pyrophosphatase: Dpoa569_003684.
- Adenosine <=> Adenine. Adenosine + Orthophosphate <=> Adenine + alpha-D-Ribose 1-phosphate (R01561, EC 2.4.2.1). Catalysed by purine-nucleoside phosphorylase: deoD; purine-nucleoside/S-methyl-5'-thioadenosine phosphorylase / adenosine deaminase: pgeF; purine/pyrimidine-nucleoside phosphorylase: ppnP.
- Xanthine => Xanthosine 5'-phosphate. Xanthosine 5'-phosphate + Diphosphate <=> Xanthine + 5-Phospho-alpha-D-ribose 1-diphosphate (R02142, EC 2.4.2.22, 2.4.2.8). Catalysed by hypoxanthine phosphoribosyltransferase: Dpoa569_0000855, Dpoa569_000833; xanthine phosphoribosyltransferase: Dpoa569_0003014, Dpoa569_002992.
- Xanthosine 5'-phosphate => Xanthosine. Xanthosine 5'-phosphate + H2O <=> Xanthosine + Orthophosphate (R02719, EC 3.1.3.5). Catalysed by 5'-nucleotidase / UDP-sugar diphosphatase: Dpoa569_0002685, Dpoa569_002663.
- Xanthosine <=> Xanthine. Xanthosine + Orthophosphate <=> Xanthine + alpha-D-Ribose 1-phosphate (R02297, EC 2.4.2.1). Catalysed by purine-nucleoside phosphorylase: deoD; purine/pyrimidine-nucleoside phosphorylase: ppnP.
- ATP => AMP. ATP + H2O <=> AMP + Diphosphate (R00087, EC 3.6.1.9). Catalysed by nucleoside triphosphate diphosphatase: mazG.
- ATP => dATP. ATP + Formate <=> dATP + CO2 + H2O (R11634, EC 1.1.98.6). Catalysed by ribonucleoside-triphosphate reductase (formate): nrdD (Dpoa569_0003610), nrdD (Dpoa569_003588).
- GTP => GMP. GTP + H2O <=> GMP + Diphosphate (R00426, EC 3.6.1.9). Catalysed by nucleoside triphosphate diphosphatase: mazG.
- GTP => dGTP. GTP + Formate <=> dGTP + CO2 + H2O (R11633, EC 1.1.98.6). Catalysed by ribonucleoside-triphosphate reductase (formate): nrdD.
- UTP => UMP. UTP + H2O <=> UMP + Diphosphate (R00662, EC 3.6.1.9, 3.6.1.-). Catalysed by nucleoside triphosphate diphosphatase: mazG; nucleoside triphosphate pyrophosphatase: Dpoa569_003684.
- UTP => dUTP. UTP + Formate <=> dUTP + CO2 + H2O (R11635, EC 1.1.98.6). Catalysed by ribonucleoside-triphosphate reductase (formate): nrdD.
- CTP => CMP. CTP + H2O <=> CMP + Diphosphate (R00515, EC 3.6.1.9, 3.6.1.-). Catalysed by nucleoside triphosphate diphosphatase: mazG; nucleoside triphosphate pyrophosphatase: Dpoa569_003684.
- CTP => dCTP. CTP + Formate <=> dCTP + CO2 + H2O (R11636, EC 1.1.98.6). Catalysed by ribonucleoside-triphosphate reductase (formate): nrdD.
- XTP => Xanthosine 5'-phosphate. XTP + H2O <=> Xanthosine 5'-phosphate + Diphosphate (R02720, EC 3.6.1.66). Catalysed by XTP/dITP diphosphohydrolase: rdgB (Dpoa569_0000731), rdgB (Dpoa569_000708).
- dIDP <=> dITP. ATP + dIDP <=> ADP + dITP (R03530, EC 2.7.4.6). Catalysed by nucleoside-diphosphate kinase: Dpoa569_0000949, Dpoa569_000927.
- dITP => 2'-Deoxyinosine 5'-phosphate. dITP + H2O <=> 2'-Deoxyinosine 5'-phosphate + Diphosphate (R03531, EC 3.6.1.66). Catalysed by XTP/dITP diphosphohydrolase: rdgB.
- 2'-Deoxyinosine 5'-phosphate => Deoxyinosine. 2'-Deoxyinosine 5'-phosphate + H2O <=> Deoxyinosine + Orthophosphate (R12958, EC 3.1.3.5, 3.1.3.89). Catalysed by 5'-deoxynucleotidase: Dpoa569_0001160, Dpoa569_001138; 5'-nucleotidase / UDP-sugar diphosphatase: Dpoa569_0002685, Dpoa569_002663.
- Deoxyinosine <=> Hypoxanthine. Deoxyinosine + Orthophosphate <=> Hypoxanthine + 2-Deoxy-D-ribose 1-phosphate (R02748, EC 2.4.2.1). Catalysed by purine-nucleoside phosphorylase: deoD.
- XTP => XDP. XTP + H2O <=> XDP + Orthophosphate (R12589, EC 3.6.1.73). Catalysed by inosine/xanthosine triphosphatase: yjjX (Dpoa569_0000547), yjjX (Dpoa569_000524), Dpoa569_001192.
- ITP => IDP. ITP + H2O <=> IDP + Orthophosphate (R00719, EC 3.6.1.73). Catalysed by inosine/xanthosine triphosphatase: yjjX, Dpoa569_001192.
- IDP <=> ITP. ATP + IDP <=> ADP + ITP (R00722, EC 2.7.4.6). Catalysed by nucleoside-diphosphate kinase: Dpoa569_0000949, Dpoa569_000927.
- dAMP <=> dADP. ATP + dAMP <=> ADP + dADP (R01547, EC 2.7.4.3). Catalysed by adenylate kinase: Dpoa569_0002688, Dpoa569_002666.
- dAMP => Deoxyadenosine. dAMP + H2O <=> Deoxyadenosine + Orthophosphate (R02088, EC 3.1.3.5, 3.1.3.89). Catalysed by 5'-deoxynucleotidase: Dpoa569_0001160, Dpoa569_001138; 5'-nucleotidase / UDP-sugar diphosphatase: Dpoa569_0002685, Dpoa569_002663.
- Deoxyadenosine => Deoxyinosine. Deoxyadenosine + H2O <=> Deoxyinosine + Ammonia (R02556, EC 3.5.4.4). Catalysed by adenosine deaminase: Dpoa569_0001951, Dpoa569_001929.
- Deoxyadenosine <=> Adenine. Deoxyadenosine + Orthophosphate <=> Adenine + 2-Deoxy-D-ribose 1-phosphate (R02557, EC 2.4.2.1). Catalysed by purine-nucleoside phosphorylase: deoD.

Name of this pathway: Nucleotide metabolism - Dickeya poaceiphila
KEGG pathway dic01232
Class: Pathway map

[Modules complete in this genome]
- Adenine ribonucleotide biosynthesis, IMP => ADP,ATP (M00049)
- Guanine ribonucleotide biosynthesis, IMP => GDP,GTP (M00050)
- Pyrimidine ribonucleotide biosynthesis, UMP => UDP/UTP,CDP/CTP (M00052)
- Deoxyribonucleotide biosynthesis, ADP/GDP/CDP/UDP => dATP/dGTP/dCTP/dUTP (M00053)
- Pyrimidine deoxyribonucleotide biosynthesis, UDP => dTTP (M00938)
